Glyoxylate and dicarboxylate metabolism - Bacillus thuringiensis YBT-1518
KEGG pathway bthu00630
Organism: Bacillus thuringiensis YBT-1518 (Prokaryotes > Bacteria > Bacilli > Bacillus)
The steps and any description are KEGG's general ones. This genome's genes are matched to them by orthology.
Class: Metabolism > Carbohydrate metabolism

[Glyoxylate cycle (module M00012, complete in this genome)]
Step 1: Acetyl-CoA + Oxaloacetate <=> Citrate. Citrate + CoA <=> Acetyl-CoA + H2O + Oxaloacetate (R00351, EC 2.3.3.1). Catalysed by citrate synthase: YBT1518_12680, YBT1518_25395.
Step 2: Citrate <=> cis-Aconitate. Citrate <=> cis-Aconitate + H2O (R01325, EC 4.2.1.3). Catalysed by aconitate hydratase: YBT1518_19840.
Step 3: cis-Aconitate <=> Isocitrate. Isocitrate <=> cis-Aconitate + H2O (R01900, EC 4.2.1.3). Catalysed by aconitate hydratase: YBT1518_19840.
Step 4: Isocitrate => Glyoxylate. Isocitrate <=> Succinate + Glyoxylate (R00479, EC 4.1.3.1). Catalysed by isocitrate/methylisocitrate lyase: YBT1518_06700.
Step 5: Acetyl-CoA + Glyoxylate <=> (S)-Malate. (S)-Malate + CoA <=> Acetyl-CoA + H2O + Glyoxylate (R00472, EC 2.3.3.9). Catalysed by malate synthase: YBT1518_06695.
Step 6: (S)-Malate <=> Oxaloacetate. (S)-Malate + NAD+ <=> Oxaloacetate + NADH + H+ (R00342, EC 1.1.1.37). Catalysed by malate dehydrogenase: YBT1518_25385.

[Further reactions]
  Acetyl-CoA => Acetoacetyl-CoA. 2 Acetyl-CoA <=> CoA + Acetoacetyl-CoA (R00238, EC 2.3.1.9). Catalysed by acetyl-CoA C-acetyltransferase: YBT1518_19895, YBT1518_22295, YBT1518_30060.
  Acetoacetyl-CoA => (R)-3-Hydroxybutanoyl-CoA. (R)-3-Hydroxybutanoyl-CoA + NADP+ <=> Acetoacetyl-CoA + NADPH + H+ (R01977, EC 1.1.1.36). Catalysed by acetoacetyl-CoA reductase: YBT1518_07595.
  (R)-3-Hydroxybutanoyl-CoA => Crotonoyl-CoA. (R)-3-Hydroxybutanoyl-CoA <=> Crotonoyl-CoA + H2O (R03027, EC 4.2.1.55). Catalysed by 3-hydroxybutyryl-CoA dehydratase: YBT1518_07575, YBT1518_17740.
  (2S)-Ethylmalonyl-CoA <=> (2R)-Ethylmalonyl-CoA (R09979, EC 5.1.99.1). Catalysed by methylmalonyl-CoA/ethylmalonyl-CoA epimerase: YBT1518_10665.
  (S)-Methylmalonyl-CoA => (R)-Methylmalonyl-CoA. (R)-Methylmalonyl-CoA <=> (S)-Methylmalonyl-CoA (R02765, EC 5.1.99.1). Catalysed by methylmalonyl-CoA/ethylmalonyl-CoA epimerase: YBT1518_10665.
  2-Phosphoglycolate => Glycolate. 2-Phosphoglycolate + H2O <=> Glycolate + Orthophosphate (R01334, EC 3.1.3.18). Catalysed by phosphoglycolate phosphatase: YBT1518_12105, YBT1518_12170, YBT1518_01790, YBT1518_15795.
  Glycolate + Oxygen <=> Glyoxylate + Hydrogen peroxide (R00475, EC 1.1.3.15). Catalysed by glycolate dehydrogenase FAD-linked subunit: YBT1518_07500; glycolate dehydrogenase iron-sulfur subunit: YBT1518_07495.
  Hydrogen peroxide => Oxygen. 2 Hydrogen peroxide <=> Oxygen + 2 H2O (R00009, EC 1.11.1.6). Catalysed by catalase: YBT1518_05235, YBT1518_06830, YBT1518_16585, YBT1518_26455.
  Glycine => L-Serine. 5,10-Methylenetetrahydrofolate + Glycine + H2O <=> Tetrahydrofolate + L-Serine (R00945, EC 2.1.2.1). Catalysed by glycine hydroxymethyltransferase: glyA (YBT1518_29910).
  Hydroxypyruvate => D-Glycerate. D-Glycerate + NAD+ <=> Hydroxypyruvate + NADH + H+ (R01388, EC 1.1.1.81). Catalysed by glyoxylate/hydroxypyruvate/2-ketogluconate reductase: YBT1518_27015.
  Hydroxypyruvate => D-Glycerate. D-Glycerate + NADP+ <=> Hydroxypyruvate + NADPH + H+ (R01392, EC 1.1.1.79, 1.1.1.81). Catalysed by glyoxylate/hydroxypyruvate/2-ketogluconate reductase: YBT1518_27015.
  Glycine => Ammonia. Glycine + Tetrahydrofolate + NAD+ <=> 5,10-Methylenetetrahydrofolate + Ammonia + CO2 + NADH + H+ (R01221, EC 1.4.1.27). Catalysed by glycine cleavage system P protein (glycine dehydrogenase) subunit 1: YBT1518_23335; glycine cleavage system P protein (glycine dehydrogenase) subunit 2: YBT1518_23330; dihydrolipoyl dehydrogenase: acoL (YBT1518_15300), YBT1518_23005, YBT1518_22020; glycine cleavage system T protein (aminomethyltransferase): gcvT (YBT1518_23340); glycine cleavage system H protein: YBT1518_27735.
  Oxalate => Formate. Oxalate <=> Formate + CO2 (R00522, EC 4.1.1.2). Catalysed by oxalate decarboxylase: YBT1518_06195.
  Formate <=> CO2. Formate + NAD+ <=> H+ + CO2 + NADH (R00519, EC 1.17.1.9). Catalysed by formate dehydrogenase major subunit: YBT1518_03125, YBT1518_19590.
  Glycolate <=> Glyoxylate. Glycolate + NADP+ <=> Glyoxylate + NADPH + H+ (R00465, EC 1.1.1.79). Catalysed by glyoxylate/hydroxypyruvate/2-ketogluconate reductase: YBT1518_27015.
  Glycolate => Glyoxylate. Glycolate + Acceptor <=> Glyoxylate + Reduced acceptor (R00476, EC 1.1.99.14). Catalysed by glycolate dehydrogenase FAD-linked subunit: YBT1518_07500; glycolate dehydrogenase iron-sulfur subunit: YBT1518_07495.
  L-Glutamate => L-Glutamine. ATP + L-Glutamate + Ammonia <=> ADP + Orthophosphate + L-Glutamine (R00253, EC 6.3.1.2). Catalysed by glutamine synthetase: YBT1518_20330.
  D-Glycerate => 2-Phospho-D-glycerate. D-Glycerate + ATP <=> 2-Phospho-D-glycerate + ADP (R08572, EC 2.7.1.165). Catalysed by glycerate 2-kinase: YBT1518_00750.
  Acetate => Acetyl-CoA. ATP + Acetate + CoA <=> AMP + Diphosphate + Acetyl-CoA (R00235, EC 6.2.1.1). Catalysed by acetyl-CoA synthetase: YBT1518_14035, YBT1518_25665, YBT1518_25830.
  N-Formylderivatives => Formate. Formamide + H2O <=> Formate + Ammonia (R00524, EC 3.5.1.49). Catalysed by formamidase: amiF (YBT1518_21865).
  N-Formylderivatives => Formate. L-Formylkynurenine + H2O <=> Formate + L-Kynurenine (R01959, EC 3.5.1.9). Catalysed by arylformamidase: YBT1518_15205.

[Modules complete in this genome]
  Glyoxylate cycle (M00012)
  Glycine cleavage system (M00621)
